One subsystem of Staphylococcus_intermedius_ATCC_27335 (opencobra/cobratoolbox), a genome-scale metabolic model of Staphylococcus intermedius: 11 reactions and 9 genes.

- CoA + apoprotein => H+ + acyl carrier protein + adenosine 3',5'-bismonophosphate(4-) in the cytosol. acyl-carrier protein synthase (EC 2.7.8.7), encoded by g.31991.CDS.1389 or g.31991.CDS.997.
- ATP + (R)-Pantothenate => H+ + ADP + D-4'-Phosphopantothenate in the cytosol. pantothenate kinase (EC 2.7.1.33), encoded by g.31991.CDS.1418 or g.31991.CDS.1418.
- ATP + L-cysteine + D-4'-Phosphopantothenate => H+ + AMP + Diphosphate + N-((R)-4-Phosphopantothenoyl)-L-cysteine in the cytosol. phosphopantothenate-cysteine ligase (EC 6.3.2, 6.3.2.5), encoded by g.31991.CDS.1435.
- H+ + N-((R)-4-Phosphopantothenoyl)-L-cysteine => CO2 + Pantetheine 4'-phosphate in the cytosol. phosphopantothenoylcysteine decarboxylase (EC 4.1.1.36), encoded by g.31991.CDS.1561 and g.31991.CDS.1435.
- H+ + ATP + Pantetheine 4'-phosphate => Diphosphate + Dephospho-CoA in the cytosol. Phosphopantetheine adenylyltransferase (EC 2.7.7.3), encoded by g.31991.CDS.685.
- ATP + Dephospho-CoA => H+ + ADP + CoA in the cytosol. dephospho-CoA kinase (EC 2.7.1.24), encoded by g.31991.CDS.1902.
- ATP + pantetheine <=> H+ + ADP + Pantetheine 4'-phosphate in the cytosol. ATP:pantothenate 4-phosphotransferase Pantothenate and CoA biosynthesis EC:2.7.1.33, encoded by g.31991.CDS.1418.
- L-cysteine + CTP + D-4'-Phosphopantothenate => H+ + Diphosphate + CMP + N-((R)-4-Phosphopantothenoyl)-L-cysteine in the cytosol. (R)-4-Phosphopantothenate:L-cysteine ligase EC:6.3.2.5, encoded by g.31991.CDS.1435.
- 2-Dehydropantoate <=> 3-methyl-2-oxobutanoate + formaldehyde in the cytosol. 2 dehydropantoate formaldehyde lyase 3 methyl 2 oxobutanoate forming, encoded by g.31991.CDS.49.
- H2O + 3-methyl-2-oxobutanoate + 5,10-Methylenetetrahydrofolate => 2-Dehydropantoate + 5,6,7,8-Tetrahydrofolate in the cytosol. 3-methyl-2-oxobutanoate hydroxymethyltransferase (EC 2.1.2.11), encoded by g.31991.CDS.49.
- H+ + 2-Dehydropantoate + NADPH <=> NADP+ + (R)-Pantoate in the cytosol. 2 dehydropantoate 2 reductase, encoded by g.31991.CDS.1137 or g.31991.CDS.1137.

Genes: g.31991.CDS.49, g.31991.CDS.1389, g.31991.CDS.997, g.31991.CDS.1902, g.31991.CDS.1137, g.31991.CDS.1418, g.31991.CDS.1561, g.31991.CDS.1435, g.31991.CDS.685

Subsystem: CoA synthesis